A KEGG organism pathway
Organism: Bacillus sp. ABP14 (Prokaryotes > Bacteria > Bacilli > Bacillus)
Projected from a reference pathway through KEGG orthologs, so not all of it need apply to this organism.
Only part of this genome's gene assignments is listed here.

## Reactions
  3-Oxopropanoate => Acetyl-CoA. 3-Oxopropanoate + CoA + NAD+ <=> Acetyl-CoA + CO2 + NADH + H+ (R00705, EC 1.2.1.18, 1.2.1.27). Catalysed by malonate-semialdehyde dehydrogenase (acetylating) / methylmalonate-semialdehyde dehydrogenase: BGI23_11300.
  3-Oxopropanoate => Acetyl-CoA. 3-Oxopropanoate + CoA + NADP+ <=> Acetyl-CoA + CO2 + NADPH + H+ (R00706, EC 1.2.1.18). Catalysed by malonate-semialdehyde dehydrogenase (acetylating) / methylmalonate-semialdehyde dehydrogenase: BGI23_11300.
  3-Aminopropanal => beta-Alanine. 3-Aminopropanal + NAD+ + H2O <=> beta-Alanine + NADH + H+ (R00904, EC 1.2.1.3). Catalysed by aldehyde dehydrogenase (NAD+): BGI23_06535.
  4-Aminobutyraldehyde => 4-Aminobutanoate. 4-Aminobutyraldehyde + NAD+ + H2O <=> 4-Aminobutanoate + NADH + H+ (R02549, EC 1.2.1.3). Catalysed by aldehyde dehydrogenase (NAD+): BGI23_06535.

Name of this pathway: beta-Alanine metabolism - Bacillus sp. ABP14
KEGG pathway baap00410
Class: Metabolism > Metabolism of other amino acids
